One subsystem of 1244529.3 (emmamglass/PATHGENN), a genome-scale metabolic model of Campylobacter fetus subsp. testudinum Sp3: 16 reactions and 17 genes.
The model file names no subsystems; reactions are grouped by the subsystem or pathway that their identifiers have in BiGG, VMH, KEGG or MetaCyc, so a group may be only a fragment of its pathway.
The model names genes by KEGG entries, such as mag:amb0070. These are probably homologs, not this organism's own genes.

1. Molybdenum Cofactor Biosynthesis Protein 1, EC 4.1.99.18
   H2O + GTP => 8-amino-2,12,12-trihydroxy-4,4a,5a,6,9,10,11,11a,12,12a-decahydro-[1,3,2]dioxaphosphinino[4',5':5,6]pyrano[3,2-g]pteridine 2-oxide + PPi + H+  (cytosol)
   Genes: mag:amb0070 or dto:TOL2_C35190 or camp:CFT03427_0228 or hcv:FTV88_2809 or hcp:HCN_0751

2. Gtp 8,9-Hydrolase, EC 3.5.4.16
   H2O + GTP => Formamidopyrimidine nucleoside triphosphate + H+  (cytosol)
   Genes: wsu:WS2117 or camp:CFT03427_1647 or camp:CFT03427_1025

3. Formamidopyrimidine Nucleoside Triphosphate Amidohydrolase, EC 3.5.4.16
   H2O + Formamidopyrimidine nucleoside triphosphate <=> 2,5-Diaminopyrimidine nucleoside triphosphate + Formate + H+  (cytosol)
   Genes: wsu:WS2117 or camp:CFT03427_1647 or camp:CFT03427_1025

4. 2,5-Diaminopyrimidine Nucleoside Triphosphate Mutase, EC 3.5.4.16
   2,5-Diaminopyrimidine nucleoside triphosphate <=> 2,5-Diamino-6-(5'-triphosphoryl-3',4'-trihydroxy-2'-oxopentyl)- amino-4-oxopyrimidine  (cytosol)
   Genes: wsu:WS2117 or camp:CFT03427_1647 or camp:CFT03427_1025

5. 2-Amino-4-Hydroxy-6-(Erythro-1,2,3-Trihydroxypropyl) Dihydropteridine Triphosphate Hydrolase, EC 3.5.4.16
   2,5-Diamino-6-(5'-triphosphoryl-3',4'-trihydroxy-2'-oxopentyl)- amino-4-oxopyrimidine => H2O + 7,8-Dihydroneopterin 3'-triphosphate  (cytosol)
   Genes: wsu:WS2117 or camp:CFT03427_1647 or camp:CFT03427_1025

6. 2-Amino-4-Hydroxy-6-(Erythro-1,2,3-Trihydroxypropyl) Dihydropteridine Triphosphate Phosphohydrolase (Alkaline Optimum), EC 3.1.3.1
   7,8-Dihydroneopterin 3'-triphosphate + 3 H2O => Dihydroneopterin + 3 Phosphate + 2 H+  (cytosol)
   Genes: llm:llmg_1854

7. Dihydroneopterin Aldolase, EC 4.1.2.25
   Dihydroneopterin <=> Glycolaldehyde + 6-hydroxymethyl dihydropterin  (cytosol)
   Genes: camp:CFT03427_0248

8. 2-amino-4-hydroxy-6-hydroxymethyldihydropteridine diphosphokinase, EC 2.7.6.3
   6-hydroxymethyl dihydropterin + ATP <=> 2-Amino-4-hydroxy-6-hydroxymethyl-7-8-dihydropteridinediphosphate + AMP + 2 H+  (cytosol)
   Genes: cfp:CR44_07435

9. (2-amino-4-hydroxy-7,8-dihydropteridin-6-yl)methyl-diphosphate:4-aminobenzoate 2-amino-4-hydroxydihydropteridine-6-methenyltransferase, EC 2.5.1.15
   ABEE + 2-Amino-4-hydroxy-6-hydroxymethyl-7-8-dihydropteridinediphosphate => PPi + Dihydropteroate  (cytosol)
   Genes: camp:CFT03427_1090

10. 7,8-dihydrofolate synthetase, EC 6.3.2.12, 6.3.2.17
   Dihydropteroate + ATP + L-Glutamate => Dihydrofolate + ADP + Phosphate + H+  (cytosol)
   Genes: cfp:CR44_03685

11. 2-Amino-4-hydroxy-6-hydroxymethyl-7,8-dihydropteridine:4-, EC 2.5.1.15
   ABEE + 6-hydroxymethyl dihydropterin <=> H2O + Dihydropteroate  (cytosol)
   Genes: camp:CFT03427_1090

12. 2-Amino-4-Hydroxy-6-(Erythro-1,2,3-Trihydroxypropyl) Dihydropteridine Triphosphate Lyase, EC 4.2.3.12
   7,8-Dihydroneopterin 3'-triphosphate <=> Triphosphate + 6-Pyruvoyltetrahydropterin  (cytosol)
   Genes: cfp:CR44_01165

13. 7,8-Dihydroneopterin 3'-Triphosphate Acetaldehyde-Lyase (6-Carboxy-5,6,7,8-Tetrahydropterin And Triphosphate-Forming), EC 4.1.2.50
   H2O + 7,8-Dihydroneopterin 3'-triphosphate <=> 2-amino-4-oxo-3,4,5,6,7,8-hexahydropteridine-6-carboxylate + H+ + Acetaldehyde + Triphosphate  (cytosol)
   Genes: cfp:CR44_01165

14. 7-carboxy-7-carbaguanine:ammonia ligase (ADP-forming), EC 6.3.4.20
   2-amino-4-oxo-4,7-dihydro-3H-pyrrolo[2,3-d]pyrimidine-5-carboxylate + ATP + NH3 => 7-Cyano-7-deazaguanine + H2O + ADP + Phosphate + H+  (cytosol)
   Genes: camp:CFT03427_0110

15. Aminodeoxychorismate Synthase, EC 2.6.1.85
   L-Glutamine + Chorismate <=> ADC + L-Glutamate  (cytosol)
   Genes: camp:CFT03427_1078

16. Aminodeoxychorismate Lyase, EC 4.1.3.38
   ADC => Pyruvate + H+ + ABEE  (cytosol)
   Genes: camp:CFT03427_1079

Genes: llm:llmg_1854, mag:amb0070, dto:TOL2_C35190, camp:CFT03427_0228, hcv:FTV88_2809, hcp:HCN_0751, cfp:CR44_03685, wsu:WS2117, camp:CFT03427_1647, camp:CFT03427_1025, camp:CFT03427_0110, cfp:CR44_07435, camp:CFT03427_1078, camp:CFT03427_1090, cfp:CR44_01165, camp:CFT03427_1079, camp:CFT03427_0248

Subsystem: Folate biosynthesis